Alanine, aspartate and glutamate metabolism in Mycobacterium smegmatis JS623
Subsystem of Path2Models BMID000000142619, a genome-scale metabolic model of Mycobacterium smegmatis JS623. It holds 30 reactions and 41 genes.
The model assigns no subsystems; reactions are grouped by the KEGG pathway of their KEGG reaction, so a group may be only a fragment of its pathway. Arrows are two-way because the pipeline did not curate directions.

1. 5-phosphoribosylamine:diphosphate phospho-alpha-D-ribosyltransferase (glutamate-amidating), EC 2.4.2.14
   H2O + L-glutamine zwitterion + 5-phosphoribosyl diphosphate <=> diphosphate(3-) + 5-phosphonato-D-ribosylaminium(1-) + L-glutamate  (intracellular)
   Genes: Mycsm_05629

2. hydrogen-carbonate:L-glutamine amido-ligase (ADP-forming, carbamate-phosphorylating), EC 6.3.5.5
   H2O + 2 ATP + L-glutamine zwitterion + bicarbonate <=> 2 H(+) + carbamoyl phosphate(2-) + 2 ADP + L-glutamate + phosphate  (intracellular)
   Genes: Mycsm_02819 or Mycsm_02820

3. carbamoyl-phosphate:L-aspartate carbamoyltransferase, EC 2.1.3.2
   H(+) + N-carbamoyl-L-aspartate(2-) + phosphate <=> carbamoyl phosphate(2-) + L-aspartate(1-)  (intracellular)
   Genes: Mycsm_02816

4. IMP:L-aspartate ligase (GDP-forming), EC 6.3.4.4
   H(+) + IMP(2-) + L-aspartate(1-) + GTP <=> 2 H(+) + GDP(2-) + N(6)-(1,2-dicarboxylatoethyl)-AMP(4-) + phosphate  (intracellular)
   Genes: Mycsm_00400

5. N6-(1,2-dicarboxyethyl)AMP AMP-lyase (fumarate-forming), EC 4.3.2.2
   AMP + fumarate(2-) <=> N(6)-(1,2-dicarboxylatoethyl)-AMP(4-)  (intracellular)
   Genes: Mycsm_01873 or Mycsm_05660

6. L-aspartate:L-glutamine amido-ligase (AMP-forming), EC 6.3.5.4
   H2O + ATP + L-glutamine zwitterion + L-aspartate(1-) <=> H(+) + diphosphate(3-) + AMP + L-asparagine zwitterion + L-glutamate  (intracellular)
   Genes: Mycsm_00863 or Mycsm_02440 or Mycsm_03903 or Mycsm_04399 or Mycsm_02927 or Mycsm_02991 or Mycsm_02992 or Mycsm_06246 or Mycsm_06247

7. L-Asparagine amidohydrolase, EC 3.5.1.1, 3.5.1.38, 3.5.5.4
   NH4(+) + L-aspartate(1-) <=> L-asparagine zwitterion + H2O  (intracellular)
   Genes: Mycsm_02927 or Mycsm_00863 or Mycsm_02440 or Mycsm_03903 or Mycsm_04399

8. L-aspartate:ammonia ligase (AMP-forming), EC 6.3.1.1, 6.3.5.4
   H(+) + diphosphate(3-) + AMP + L-asparagine zwitterion <=> NH4(+) + ATP + L-aspartate(1-)  (intracellular)
   Genes: Mycsm_00863 or Mycsm_02440 or Mycsm_02927 or Mycsm_03903 or Mycsm_04399

9. L-Aspartic acid:oxygen oxidoreductase (deaminating), EC 1.4.3.15, 1.4.3.16, 1.4.3.2
   H2O + dioxygen + L-aspartate(1-) <=> NH4(+) + hydrogen peroxide + oxaloacetate  (intracellular)
   Genes: Mycsm_02960

10. L-Alanine:NAD+ oxidoreductase (deaminating), EC 1.4.1.1
   H2O + L-alanine zwitterion + NAD(+) <=> H(+) + NADH(2-) + NH4(+) + pyruvate  (intracellular)
   Genes: Mycsm_02500 or Mycsm_00353

11. Succinate-semialdehyde:NAD+ oxidoreductase, EC 1.2.1.16, 1.2.1.24
   2 H(+) + NADH(2-) + succinate(2-) <=> 4-oxobutanoate + H2O + NAD(+)  (intracellular)
   Genes: Mycsm_01926 or Mycsm_05295

12. L-glutamate:NAD+ oxidoreductase (transaminating), EC 1.4.1.14
   H(+) + NADH(2-) + 2-oxoglutarate + L-glutamine zwitterion <=> NAD(+) + 2 L-glutamate  (intracellular)
   Genes: Mycsm_02991 or Mycsm_02992 or Mycsm_06246 or Mycsm_06247 or Mycsm_04289 or Mycsm_00863 or Mycsm_02440 or Mycsm_03903 or Mycsm_04399

13. L-Alanine:2-oxoglutarate aminotransferase, EC 2.6.1.2
   pyruvate + L-glutamate <=> 2-oxoglutarate + L-alanine zwitterion  (intracellular)
   Genes: Mycsm_00353 or Mycsm_02500

14. L-Glutamate:NADP+ oxidoreductase (transaminating), EC 1.4.1.13
   H(+) + 2-oxoglutarate + L-glutamine zwitterion + NADPH <=> NADP(+) + 2 L-glutamate  (intracellular)
   Genes: Mycsm_02991 or Mycsm_02992 or Mycsm_06246 or Mycsm_06247 or Mycsm_04289 or Mycsm_00863 or Mycsm_02440 or Mycsm_03903 or Mycsm_04399

15. L-glutamate:NAD+ oxidoreductase (deaminating), EC 1.4.1.2, 1.4.1.3, 1.4.1.4
   H2O + NAD(+) + L-glutamate <=> H(+) + NADH(2-) + NH4(+) + 2-oxoglutarate  (intracellular)
   Genes: Mycsm_04289 or Mycsm_02991 or Mycsm_02992 or Mycsm_06246 or Mycsm_06247

16. 4-aminobutanoate:2-oxoglutarate aminotransferase, EC 2.6.1.19
   4-oxobutanoate + L-glutamate <=> 4-aminobutanoate + 2-oxoglutarate  (intracellular)
   Genes: Mycsm_02726

17. L-glutamate 1-carboxy-lyase (4-aminobutanoate-forming), EC 4.1.1.15, 4.1.1.19
   H(+) + L-glutamate <=> CO(2) + 4-aminobutanoate  (intracellular)
   Genes: Mycsm_01107

18. 4-aminobutyrate transaminase (pyruvate dependent), EC 2.6.1.-, 2.6.1.96
   4-oxobutanoate + L-alanine zwitterion <=> 4-aminobutanoate + pyruvate  (intracellular)
   Genes: Mycsm_02726

19. L-Alanine:glyoxylate aminotransferase, EC 2.6.1.44
   pyruvate + glycine <=> L-alanine zwitterion + glyoxylate  (intracellular)
   Genes: Mycsm_00353 or Mycsm_02500

20. L-alanine:oxaloacetate aminotransferase, EC 2.6.1.12
   pyruvate + L-aspartate(1-) <=> L-alanine zwitterion + oxaloacetate  (intracellular)
   Genes: Mycsm_00353 or Mycsm_02500

21. L-Aspartate:2-oxoglutarate aminotransferase, EC 2.6.1.1
   oxaloacetate + L-glutamate <=> 2-oxoglutarate + L-aspartate(1-)  (intracellular)
   Genes: Mycsm_00353

22. L-Glutamate:NADP+ oxidoreductase (deaminating), EC 1.4.1.13, 1.4.1.2, 1.4.1.3, 1.4.1.4
   H2O + NADP(+) + L-glutamate <=> H(+) + NH4(+) + 2-oxoglutarate + NADPH  (intracellular)
   Genes: Mycsm_02991 or Mycsm_02992 or Mycsm_04289 or Mycsm_06246 or Mycsm_06247

23. L-Glutamate:ammonia ligase (ADP-forming), EC 6.3.1.2
   H(+) + L-glutamine zwitterion + ADP + phosphate <=> NH4(+) + ATP + L-glutamate  (intracellular)
   Genes: Mycsm_02448 or Mycsm_03341 or Mycsm_03353 or Mycsm_03925 or Mycsm_03932 or Mycsm_04125 or Mycsm_04248 or Mycsm_04755 or Mycsm_06041

24. (S)-1-pyrroline-5-carboxylate:NAD+ oxidoreductase, EC 1.5.1.-, 1.5.1.12
   2 H2O + (S)-1-pyrroline-5-carboxylate + NAD(+) <=> H(+) + NADH(2-) + L-glutamate  (intracellular)
   Genes: Mycsm_04902

25. (S)-1-pyrroline-5-carboxylate:NADP+ oxidoreductase, EC 1.5.1.12
   2 H2O + (S)-1-pyrroline-5-carboxylate + NADP(+) <=> H(+) + NADPH + L-glutamate  (intracellular)
   Genes: Mycsm_04902

26. L-glutamine:D-fructose-6-phosphate isomerase (deaminating), EC 2.6.1.16
   L-glutamine zwitterion + beta-D-fructofuranose 6-phosphate(2-) <=> 2-ammonio-2-deoxy-D-glucopyranose 6-phosphate(1-) + L-glutamate  (intracellular)
   Genes: Mycsm_01103 or Mycsm_05799 or Mycsm_01697 or Mycsm_04966

27. L-Glutamine amidohydrolase, EC 1.4.1.13, 1.4.7.1, 3.5.1.2, 3.5.1.38, 4.3.3.6, 6.3.5.4, 6.3.5.5
   H2O + L-glutamine zwitterion <=> NH4(+) + L-glutamate  (intracellular)
   Genes: Mycsm_02448 or Mycsm_03341 or Mycsm_03353 or Mycsm_03925 or Mycsm_03932 or Mycsm_04125 or Mycsm_04248 or Mycsm_04755 or Mycsm_06041

28. L-Citrulline:L-aspartate ligase (AMP-forming), EC 6.3.4.5
   H(+) + diphosphate(3-) + AMP + (N(omega)-L-arginino)succinate(1-) <=> L-citrulline zwitterion + ATP + L-aspartate(1-)  (intracellular)
   Genes: Mycsm_03090

29. Succinate-semialdehyde:NADP+ oxidoreductase, EC 1.2.1.16, 1.2.1.79
   2 H(+) + succinate(2-) + NADPH <=> 4-oxobutanoate + H2O + NADP(+)  (intracellular)
   Genes: Mycsm_01926 or Mycsm_05295

30. 2-(Nomega-L-arginino)succinate arginine-lyase (fumarate-forming), EC 4.3.2.1
   L-argininium(1+) + fumarate(2-) <=> (N(omega)-L-arginino)succinate(1-)  (intracellular)
   Genes: Mycsm_01871 or Mycsm_03091